Nucleotide metabolism - Mucilaginibacter rubeus
KEGG pathway mrub01232
Organism: Mucilaginibacter rubeus (Prokaryotes > Bacteria > Bacteroidota > Mucilaginibacter)
Genes are placed on KEGG's reference pathway by orthology. The organism may not use every step.
Class: Pathway map

## Deoxyribonucleotide biosynthesis, ADP/GDP/CDP/UDP => dATP/dGTP/dCTP/dUTP (module M00053, complete in this genome)
1) ADP => dADP. dADP + Thioredoxin disulfide + H2O <=> Thioredoxin + ADP (R02017, EC 1.17.4.1). Catalysed by ribonucleoside-diphosphate reductase alpha chain: DEO27_026945, DEO27_029385; ribonucleoside-diphosphate reductase beta chain: DEO27_029390.
2) dADP <=> dATP. ATP + dADP <=> ADP + dATP (R01137, EC 2.7.4.6). Catalysed by nucleoside-diphosphate kinase: DEO27_022625.
3) New starting compound: GDP => dGDP. dGDP + Thioredoxin disulfide + H2O <=> GDP + Thioredoxin (R02019, EC 1.17.4.1). Catalysed by ribonucleoside-diphosphate reductase alpha chain: DEO27_026945, DEO27_029385; ribonucleoside-diphosphate reductase beta chain: DEO27_029390.
4) dGDP <=> dGTP. ATP + dGDP <=> ADP + dGTP (R01857, EC 2.7.4.6). Catalysed by nucleoside-diphosphate kinase: DEO27_022625.
5) New starting compound: CDP => dCDP. dCDP + Thioredoxin disulfide + H2O <=> Thioredoxin + CDP (R02024, EC 1.17.4.1). Catalysed by ribonucleoside-diphosphate reductase alpha chain: DEO27_026945, DEO27_029385; ribonucleoside-diphosphate reductase beta chain: DEO27_029390.
6) dCDP <=> dCTP. ATP + dCDP <=> ADP + dCTP (R02326, EC 2.7.4.6). Catalysed by nucleoside-diphosphate kinase: DEO27_022625.
7) New starting compound: UDP <=> dUDP. dUDP + Thioredoxin disulfide + H2O <=> Thioredoxin + UDP (R02018, EC 1.17.4.1). Catalysed by ribonucleoside-diphosphate reductase alpha chain: DEO27_026945, DEO27_029385; ribonucleoside-diphosphate reductase beta chain: DEO27_029390.
8) dUDP <=> dUTP. ATP + dUDP <=> ADP + dUTP (R02331, EC 2.7.4.6). Catalysed by nucleoside-diphosphate kinase: DEO27_022625.

## Guanine ribonucleotide biosynthesis, IMP => GDP,GTP (module M00050, complete in this genome)
1) IMP => Xanthosine 5'-phosphate. IMP + NAD+ + H2O <=> Xanthosine 5'-phosphate + NADH + H+ (R01130, EC 1.1.1.205). Catalysed by IMP dehydrogenase: guaB (DEO27_009335).
2) Xanthosine 5'-phosphate => GMP. ATP + Xanthosine 5'-phosphate + Ammonia <=> AMP + Diphosphate + GMP (R01230, EC 6.3.5.2). Catalysed by GMP synthase (glutamine-hydrolysing): guaA (DEO27_001980). Alternatively: ATP + Xanthosine 5'-phosphate + L-Glutamine + H2O <=> AMP + Diphosphate + GMP + L-Glutamate (R01231, EC 6.3.5.2). Catalysed by GMP synthase (glutamine-hydrolysing): guaA.
3) GMP <=> GDP. ATP + GMP <=> ADP + GDP (R00332, EC 2.7.4.8). Catalysed by guanylate kinase: DEO27_026550.
4) GDP <=> GTP. ATP + GDP <=> ADP + GTP (R00330, EC 2.7.4.6). Catalysed by nucleoside-diphosphate kinase: DEO27_022625.

## Pyrimidine ribonucleotide biosynthesis, UMP => UDP/UTP,CDP/CTP (module M00052, complete in this genome)
1) UMP <=> UDP. ATP + UMP <=> ADP + UDP (R00158, EC 2.7.4.22). Catalysed by uridylate kinase: DEO27_031150.
2) UDP <=> UTP. ATP + UDP <=> ADP + UTP (R00156, EC 2.7.4.6). Catalysed by nucleoside-diphosphate kinase: DEO27_022625.
3) UTP => CTP. ATP + UTP + Ammonia <=> ADP + Orthophosphate + CTP (R00571, EC 6.3.4.2). Catalysed by CTP synthase: DEO27_005415. Alternatively: ATP + UTP + L-Glutamine + H2O <=> ADP + Orthophosphate + CTP + L-Glutamate (R00573, EC 6.3.4.2). Catalysed by CTP synthase: DEO27_005415.
4) CTP <=> CDP. ATP + CDP <=> ADP + CTP (R00570, EC 2.7.4.6). Catalysed by nucleoside-diphosphate kinase: DEO27_022625.

## Adenine ribonucleotide biosynthesis, IMP => ADP,ATP (module M00049, complete in this genome)
1) IMP => N6-(1,2-Dicarboxyethyl)-AMP. GTP + IMP + L-Aspartate <=> GDP + Orthophosphate + N6-(1,2-Dicarboxyethyl)-AMP (R01135, EC 6.3.4.4). Catalysed by adenylosuccinate synthase: DEO27_018175.
2) N6-(1,2-Dicarboxyethyl)-AMP => AMP. N6-(1,2-Dicarboxyethyl)-AMP <=> Fumarate + AMP (R01083, EC 4.3.2.2). Catalysed by adenylosuccinate lyase: purB (DEO27_008640).
3) AMP <=> ADP. ATP + AMP <=> 2 ADP (R00127, EC 2.7.4.3). Catalysed by adenylate kinase: DEO27_019400.
4) ADP <=> ATP. ATP + NDP <=> ADP + Nucleoside triphosphate (R00331, EC 2.7.4.6). Catalysed by nucleoside-diphosphate kinase: DEO27_022625.

## Pyrimidine deoxyribonucleotide biosynthesis, UDP => dTTP (module M00938, partly present)
1) UDP <=> dUDP. Reaction R02018 (DEO27_026945, DEO27_029385, DEO27_029390), as in step 7 of module M00053.
2) dUDP <=> dUTP. Reaction R02331 (DEO27_022625), as in step 8 of module M00053.
3) dUTP => dUMP. dUTP + H2O <=> dUMP + Diphosphate (R02100, EC 3.6.1.23). Catalysed by dUTP diphosphatase: DEO27_020275.
4) dUMP => dTMP. dUMP + 5,10-Methylenetetrahydrofolate <=> Dihydrofolate + dTMP (R02101, EC 2.1.1.45). Catalysed by thymidylate synthase: DEO27_005235.
5) dTMP => dTDP. Reaction R02094. No gene is listed for this step.
6) dTDP <=> dTTP. ATP + dTDP <=> ADP + dTTP (R02093, EC 2.7.4.6). Catalysed by nucleoside-diphosphate kinase: DEO27_022625.

## Guanine ribonucleotide degradation, GMP => Urate (module M00959, partly present)
1) GMP => Guanosine. GMP + H2O <=> Guanosine + Orthophosphate (R01227, EC 3.1.3.5). Catalysed by 5'-nucleotidase: DEO27_001405; 5'-nucleotidase: DEO27_010090; 5'/3'-nucleotidase: surE (DEO27_023455).
2) Guanosine <=> Guanine. Guanosine + Orthophosphate <=> Guanine + alpha-D-Ribose 1-phosphate (R02147, EC 2.4.2.1). Catalysed by purine-nucleoside phosphorylase: DEO27_030190; purine/pyrimidine-nucleoside phosphorylase: DEO27_013800.
3) Guanine => Xanthine. Guanine + H2O <=> Xanthine + Ammonia (R01676, EC 3.5.4.3). Catalysed by guanine deaminase: DEO27_018675.
4) Xanthine => Urate. Reaction R02103 or R02107. No gene is listed for this step.

## Further reactions
IMP => Inosine. IMP + H2O <=> Inosine + Orthophosphate (R01126, EC 3.1.3.5). Catalysed by 5'-nucleotidase: DEO27_001405; 5'-nucleotidase: DEO27_010090; 5'/3'-nucleotidase: surE.
AMP => Adenosine. AMP + H2O <=> Adenosine + Orthophosphate (R00183, EC 3.1.3.5). Catalysed by 5'-nucleotidase: DEO27_001405; 5'-nucleotidase: DEO27_010090; 5'/3'-nucleotidase: surE.
Inosine <=> Hypoxanthine. Inosine + Orthophosphate <=> Hypoxanthine + alpha-D-Ribose 1-phosphate (R01863, EC 2.4.2.1). Catalysed by purine-nucleoside phosphorylase: DEO27_030190; purine/pyrimidine-nucleoside phosphorylase: DEO27_013800.
AMP => Adenine. AMP + H2O <=> Adenine + D-Ribose 5-phosphate (R00182, EC 3.2.2.4). Catalysed by AMP nucleosidase: DEO27_005620.
Adenine <=> AMP. AMP + Diphosphate <=> Adenine + 5-Phospho-alpha-D-ribose 1-diphosphate (R00190, EC 2.4.2.7). Catalysed by adenine phosphoribosyltransferase: DEO27_018965.
Hypoxanthine => IMP. IMP + Diphosphate <=> Hypoxanthine + 5-Phospho-alpha-D-ribose 1-diphosphate (R01132, EC 2.4.2.8). Catalysed by hypoxanthine phosphoribosyltransferase: hpt (DEO27_025030).
dGTP => Deoxyguanosine. dGTP + H2O <=> Deoxyguanosine + Triphosphate (R01856, EC 3.1.5.1). Catalysed by dGTPase: DEO27_012480.
dGMP => Deoxyguanosine. dGMP + H2O <=> Deoxyguanosine + Orthophosphate (R01968, EC 3.1.3.5). Catalysed by 5'-nucleotidase: DEO27_001405; 5'-nucleotidase: DEO27_010090; 5'/3'-nucleotidase: surE.
Deoxyguanosine <=> Guanine. Deoxyguanosine + Orthophosphate <=> Guanine + 2-Deoxy-D-ribose 1-phosphate (R01969, EC 2.4.2.1). Catalysed by purine-nucleoside phosphorylase: DEO27_030190.
Guanine => GMP. GMP + Diphosphate <=> Guanine + 5-Phospho-alpha-D-ribose 1-diphosphate (R01229, EC 2.4.2.8). Catalysed by hypoxanthine phosphoribosyltransferase: hpt.
dGMP <=> dGDP. ATP + dGMP <=> ADP + dGDP (R02090, EC 2.7.4.8). Catalysed by guanylate kinase: DEO27_026550.
Uracil => UMP. UMP + Diphosphate <=> Uracil + 5-Phospho-alpha-D-ribose 1-diphosphate (R00966, EC 2.4.2.9). Catalysed by uracil phosphoribosyltransferase: DEO27_020445; pyrimidine operon attenuation protein / uracil phosphoribosyltransferase: DEO27_001100, pyrR (DEO27_017800).
UMP => Uridine. UMP + H2O <=> Uridine + Orthophosphate (R00963, EC 3.1.3.5). Catalysed by 5'-nucleotidase: DEO27_001405; 5'-nucleotidase: DEO27_010090; 5'/3'-nucleotidase: surE.
Uridine => UMP. ATP + Uridine <=> ADP + UMP (R00964, EC 2.7.1.48). Catalysed by uridine kinase: DEO27_015090.
Uridine => UMP. GTP + Uridine <=> GDP + UMP (R00968, EC 2.7.1.48). Catalysed by uridine kinase: DEO27_015090.
Uridine <=> Uracil. Uridine + Orthophosphate <=> Uracil + alpha-D-Ribose 1-phosphate (R01876, EC 2.4.2.2). Catalysed by purine/pyrimidine-nucleoside phosphorylase: DEO27_013800.
CMP => Cytidine. CMP + H2O <=> Cytidine + Orthophosphate (R00511, EC 3.1.3.5). Catalysed by 5'-nucleotidase: DEO27_001405; 5'-nucleotidase: DEO27_010090; 5'/3'-nucleotidase: surE.
Cytidine => CMP. ATP + Cytidine <=> ADP + CMP (R00513, EC 2.7.1.48). Catalysed by uridine kinase: DEO27_015090.
CMP <=> CDP. ATP + CMP <=> ADP + CDP (R00512, EC 2.7.4.25). Catalysed by CMP/dCMP kinase: DEO27_018300.
Cytidine => CMP. GTP + Cytidine <=> GDP + CMP (R00517, EC 2.7.1.48). Catalysed by uridine kinase: DEO27_015090.
Cytidine => Uridine. Cytidine + H2O <=> Uridine + Ammonia (R01878, EC 3.5.4.5). Catalysed by cytidine deaminase: DEO27_022325.
Cytidine <=> Cytosine. Cytidine + Orthophosphate <=> Cytosine + alpha-D-Ribose 1-phosphate (R02296, EC 2.4.2.2). Catalysed by purine/pyrimidine-nucleoside phosphorylase: DEO27_013800.
dCMP => dUMP. dCMP + H2O <=> dUMP + Ammonia (R01663, EC 3.5.4.12). Catalysed by dCMP deaminase: DEO27_018305.
dUMP => Deoxyuridine. dUMP + H2O <=> Deoxyuridine + Orthophosphate (R02102, EC 3.1.3.5). Catalysed by 5'-nucleotidase: DEO27_001405; 5'-nucleotidase: DEO27_010090; 5'/3'-nucleotidase: surE.
Deoxyuridine => dUMP. ATP + Deoxyuridine <=> ADP + dUMP (R02099, EC 2.7.1.21). Catalysed by thymidine kinase: DEO27_030340.
dCMP => Deoxycytidine. dCMP + H2O <=> Deoxycytidine + Orthophosphate (R01664, EC 3.1.3.5). Catalysed by 5'-nucleotidase: DEO27_001405; 5'-nucleotidase: DEO27_010090; 5'/3'-nucleotidase: surE.
Deoxycytidine => dCMP. ATP + Deoxycytidine <=> ADP + dCMP (R01666, EC 2.7.1.74). Catalysed by deoxyadenosine/deoxycytidine kinase: DEO27_005435.
dCMP <=> dCDP. ATP + dCMP <=> ADP + dCDP (R01665, EC 2.7.4.25). Catalysed by CMP/dCMP kinase: DEO27_018300.
Deoxycytidine => Deoxyuridine. Deoxycytidine + H2O <=> Deoxyuridine + Ammonia (R02485, EC 3.5.4.5). Catalysed by cytidine deaminase: DEO27_022325.
dCTP => dUTP. dCTP + H2O <=> dUTP + Ammonia (R02325, EC 3.5.4.13). Catalysed by dCTP deaminase: DEO27_022435.
dTMP => Thymidine. dTMP + H2O <=> Thymidine + Orthophosphate (R01569, EC 3.1.3.5). Catalysed by 5'-nucleotidase: DEO27_001405; 5'-nucleotidase: DEO27_010090; 5'/3'-nucleotidase: surE.
Thymidine => dTMP. ATP + Thymidine <=> ADP + dTMP (R01567, EC 2.7.1.21). Catalysed by thymidine kinase: DEO27_030340.
Thymidine <=> Thymine. Thymidine + Orthophosphate <=> Thymine + 2-Deoxy-D-ribose 1-phosphate (R01570, EC 2.4.2.2). Catalysed by purine/pyrimidine-nucleoside phosphorylase: DEO27_013800.
dTTP => dTMP. dTTP + H2O <=> dTMP + Diphosphate (R11323, EC 3.6.1.-). Catalysed by nucleoside triphosphate pyrophosphatase: maf (DEO27_014100).
Adenosine <=> Adenine. Adenosine + Orthophosphate <=> Adenine + alpha-D-Ribose 1-phosphate (R01561, EC 2.4.2.1). Catalysed by purine-nucleoside phosphorylase: DEO27_030190; purine/pyrimidine-nucleoside phosphorylase: DEO27_013800.
Xanthine => Xanthosine 5'-phosphate. Xanthosine 5'-phosphate + Diphosphate <=> Xanthine + 5-Phospho-alpha-D-ribose 1-diphosphate (R02142, EC 2.4.2.8). Catalysed by hypoxanthine phosphoribosyltransferase: hpt.
Xanthosine 5'-phosphate => Xanthosine. Xanthosine 5'-phosphate + H2O <=> Xanthosine + Orthophosphate (R02719, EC 3.1.3.5). Catalysed by 5'-nucleotidase: DEO27_001405; 5'-nucleotidase: DEO27_010090; 5'/3'-nucleotidase: surE.
Xanthosine <=> Xanthine. Xanthosine + Orthophosphate <=> Xanthine + alpha-D-Ribose 1-phosphate (R02297, EC 2.4.2.1). Catalysed by purine-nucleoside phosphorylase: DEO27_030190; purine/pyrimidine-nucleoside phosphorylase: DEO27_013800.
UTP => UMP. UTP + H2O <=> UMP + Diphosphate (R00662, EC 3.6.1.-). Catalysed by nucleoside triphosphate pyrophosphatase: maf.
CTP => CMP. CTP + H2O <=> CMP + Diphosphate (R00515, EC 3.6.1.-). Catalysed by nucleoside triphosphate pyrophosphatase: maf.
XTP => Xanthosine 5'-phosphate. XTP + H2O <=> Xanthosine 5'-phosphate + Diphosphate (R02720, EC 3.6.1.66). Catalysed by XTP/dITP diphosphohydrolase: DEO27_029025.
dIDP <=> dITP. ATP + dIDP <=> ADP + dITP (R03530, EC 2.7.4.6). Catalysed by nucleoside-diphosphate kinase: DEO27_022625.
dITP => 2'-Deoxyinosine 5'-phosphate. dITP + H2O <=> 2'-Deoxyinosine 5'-phosphate + Diphosphate (R03531, EC 3.6.1.66). Catalysed by XTP/dITP diphosphohydrolase: DEO27_029025.
2'-Deoxyinosine 5'-phosphate => Deoxyinosine. 2'-Deoxyinosine 5'-phosphate + H2O <=> Deoxyinosine + Orthophosphate (R12958, EC 3.1.3.5). Catalysed by 5'-nucleotidase: DEO27_001405; 5'-nucleotidase: DEO27_010090; 5'/3'-nucleotidase: surE.
Deoxyinosine <=> Hypoxanthine. Deoxyinosine + Orthophosphate <=> Hypoxanthine + 2-Deoxy-D-ribose 1-phosphate (R02748, EC 2.4.2.1). Catalysed by purine-nucleoside phosphorylase: DEO27_030190.
IDP <=> ITP. ATP + IDP <=> ADP + ITP (R00722, EC 2.7.4.6). Catalysed by nucleoside-diphosphate kinase: DEO27_022625.
dAMP <=> dADP. ATP + dAMP <=> ADP + dADP (R01547, EC 2.7.4.3). Catalysed by adenylate kinase: DEO27_019400.
dAMP => Deoxyadenosine. dAMP + H2O <=> Deoxyadenosine + Orthophosphate (R02088, EC 3.1.3.5). Catalysed by 5'-nucleotidase: DEO27_001405; 5'-nucleotidase: DEO27_010090; 5'/3'-nucleotidase: surE.
Deoxyadenosine => dAMP. ATP + Deoxyadenosine <=> ADP + dAMP (R02089, EC 2.7.1.76). Catalysed by deoxyadenosine/deoxycytidine kinase: DEO27_005435.
Deoxyadenosine <=> Adenine. Deoxyadenosine + Orthophosphate <=> Adenine + 2-Deoxy-D-ribose 1-phosphate (R02557, EC 2.4.2.1). Catalysed by purine-nucleoside phosphorylase: DEO27_030190.

## Modules complete in this genome
Adenine ribonucleotide biosynthesis, IMP => ADP,ATP (M00049)
Guanine ribonucleotide biosynthesis, IMP => GDP,GTP (M00050)
Pyrimidine ribonucleotide biosynthesis, UMP => UDP/UTP,CDP/CTP (M00052)
Deoxyribonucleotide biosynthesis, ADP/GDP/CDP/UDP => dATP/dGTP/dCTP/dUTP (M00053)
